EMBL GEMs Clostridioides difficile 630: Histidine metabolism
Organism: Clostridioides difficile 630
9 reactions and 12 genes.
The model file names no subsystems; reactions are grouped by the subsystem or pathway that their identifiers have in BiGG, VMH, KEGG or MetaCyc, so a group may be only a fragment of its pathway.

reaction | equation | compartment | EC | gene rule | PMID
1-(5-phosphoribosyl)-5-[(5-phosphoribosylamino)methylideneamino)imidazole-4-carboxamide isomerase | 1-(5-Phosphoribosyl)-5-[(5-phosphoribosylamino)methylideneamino]imidazole-4-carboxamide ⇌ 5-[(5-phospho-1-deoxyribulos-1-ylamino)methylideneamino]-1-(5-phosphoribosyl)imidazole-4-carboxamide | cytosol | 5.3.1.16 | YP_001088053.1 | -
Imidazole-glycerol-3-phosphate synthase | L-Glutamine + 5-[(5-phospho-1-deoxyribulos-1-ylamino)methylideneamino]-1-(5-phosphoribosyl)imidazole-4-carboxamide → 5-Amino-1-(5-Phospho-D-ribosyl)imidazole-4-carboxamide + D-erythro-1-(Imidazol-4-yl)glycerol 3-phosphate + L-Glutamate + H+ | cytosol | 4.1.3.- | YP_001088052.1 and YP_001088054.1 | -
Imidazoleglycerol-phosphate dehydratase | D-erythro-1-(Imidazol-4-yl)glycerol 3-phosphate → H2O + 3-(Imidazol-4-yl)-2-oxopropyl phosphate | cytosol | 4.2.1.19 | YP_001088051.1 | -
Histidinol-phosphate transaminase | L-Glutamate + 3-(Imidazol-4-yl)-2-oxopropyl phosphate → 2-Oxoglutarate + L-Histidinol phosphate | cytosol | 2.6.1.9 | YP_001088050.1 or YP_001089015.1 | -
Histidinol-phosphatase | H2O + L-Histidinol phosphate → L-Histidinol + Phosphate | cytosol | 3.1.3.15 | YP_001087214.1 or YP_001088051.1 or YP_001088704.1 | -
Histidinol dehydrogenase | H2O + L-Histidinol + 2 Nicotinamide adenine dinucleotide → 3 H+ + L-Histidine + 2 Nicotinamide adenine dinucleotide - reduced | cytosol | 1.1.1.23 | YP_001088082.1 | -
Phosphoribosylpyrophosphate synthetase | ATP + Alpha-D-Ribose 5-phosphate ⇌ AMP + H+ + 5-Phospho-alpha-D-ribose 1-diphosphate | cytosol | 2.7.6.1 | YP_001090035.1 | -
ATP phosphoribosyltransferase | ATP + 5-Phospho-alpha-D-ribose 1-diphosphate → Diphosphate + 1-(5-Phosphoribosyl)-ATP | cytosol | 2.4.2.17 | YP_001088049.1 | -
Phosphoribosyl-ATP pyrophosphatase | H2O + 1-(5-Phosphoribosyl)-ATP → H+ + Diphosphate + 1-(5-Phosphoribosyl)-AMP | cytosol | 3.6.1.31 | YP_001088055.1 | -